Fatty acid synthesis in Anaerococcus prevotii DSM 20548
Subsystem of AGORA2 Anaerococcus prevotii DSM 20548, a genome-scale metabolic model of Anaerococcus prevotii DSM 20548, version 2.01. It holds 76 reactions and 4 genes.

- 3-Oxodecanoyl-[acyl-carrier protein] + H+ + NADPH <-> (R)-3-Hydroxydecanoyl-[acyl-carrier protein] + NADP+ in the cytosol. 3-oxoacyl-[acyl-carrier-protein] reductase (n-C10:0) (EC 1.1.1.100), encoded by g.2043.peg.1631. MetaNetX MNXR68183.
- 10-methyl-3-oxo-undecanoyl-ACP + H+ + NADPH <-> 10-methyl-3-hydroxy-undecanoyl-ACP + NADP+ in the cytosol. 10-methyl-3-oxo-undecanoyl-ACPNADP+ oxidoreductase (EC 1.1.1.100), encoded by g.2043.peg.1631. MetaNetX MNXR27696.
- 3-Oxododecanoyl-[acyl-carrier protein] + H+ + NADPH <-> (R)-3-Hydroxydodecanoyl-[acyl-carrier protein] + NADP+ in the cytosol. 3-oxoacyl-[acyl-carrier-protein] reductase (n-C12:0) (EC 1.1.1.100), encoded by g.2043.peg.1631. MetaNetX MNXR68184.
- 12-methyl-3-oxo-tridecanoyl-ACP + H+ + NADPH <-> 12-methyl-3-hydroxy-tridecanoyl-ACP + NADP+ in the cytosol. 12-methyl-3-oxo-tridecanoyl-ACPNADP+ oxidoreductase (EC 1.1.1.100), encoded by g.2043.peg.1631. MetaNetX MNXR27700.
- 3-Oxotetradecanoyl-[acyl-carrier protein] + H+ + NADPH <-> (R)-3-Hydroxytetradecanoyl-[acyl-carrier protein] + NADP+ in the cytosol. 3-oxoacyl-[acyl-carrier-protein] reductase (n-C14:0) (EC 1.1.1.100), encoded by g.2043.peg.1631. MetaNetX MNXR68185.
- 14-methyl-3-oxo-pentadecanoyl-ACP + H+ + NADPH <-> 14-methyl-3-hydroxy-pentadecanoyl-ACP + NADP+ in the cytosol. 14-methyl-3-oxo-pentadecanoyl-ACPNADP+ oxidoreductase (EC 1.1.1.100), encoded by g.2043.peg.1631. MetaNetX MNXR27704.
- 3-Oxohexadecanoyl-[acyl-carrier protein] + H+ + NADPH <-> R-3-hydroxypalmitoyl-[acyl-carrier protein] + NADP+ in the cytosol. 3-oxoacyl-[acyl-carrier-protein] reductase (n-C16:0) (EC 1.1.1.100), encoded by g.2043.peg.1631. MetaNetX MNXR68186.
- 3-Oxooctadecanoyl-[acyl-carrier protein] + H+ + NADPH <-> (R)-3-Hydroxyoctadecanoyl-[acyl-carrier protein] + NADP+ in the cytosol. 3-oxoacyl-[acyl-carrier-protein] reductase (n-C18:0) (EC 1.1.1.100), encoded by g.2043.peg.1631. MetaNetX MNXR27735.
- 4-methyl-3-oxo-pentanoyl-ACP + H+ + NADPH <-> 4-methyl-3-hydroxy-pentanoyl-ACP + NADP+ in the cytosol. 4-methyl-3-oxo-pentanoyl-ACPNADP+ oxidoreductase (EC 1.1.1.100), encoded by g.2043.peg.1631. MetaNetX MNXR27684.
- 3-Oxohexanoyl-[acyl-carrier protein] + H+ + NADPH <-> (R)-3-Hydroxyhexanoyl-[acyl-carrier protein] + NADP+ in the cytosol. 3-oxoacyl-[acyl-carrier-protein] reductase (n-C6:0) (EC 1.1.1.100), encoded by g.2043.peg.1631. MetaNetX MNXR68190.
- 6-methyl-3-oxo-heptanoyl-ACP + H+ + NADPH <-> 6-methyl-3-hydroxy-heptanoyl-ACP + NADP+ in the cytosol. 6-methyl-3-oxo-heptanoyl-ACPNADP+ oxidoreductase (EC 1.1.1.100), encoded by g.2043.peg.1631. MetaNetX MNXR27688.
- 3-Oxooctanoyl-[acyl-carrier protein] + H+ + NADPH <-> (R)-3-Hydroxyoctanoyl-[acyl-carrier protein] + NADP+ in the cytosol. 3-oxoacyl-[acyl-carrier-protein] reductase (n-C8:0) (EC 1.1.1.100), encoded by g.2043.peg.1631. MetaNetX MNXR68191.
- 8-methyl-3-oxo-nonanoyl-ACP + H+ + NADPH <-> 8-methyl-3-hydroxy-nonanoyl-ACP + NADP+ in the cytosol. 8-methyl-3-oxo-nonanoyl-ACPNADP+ oxidoreductase (EC 1.1.1.100), encoded by g.2043.peg.1631. MetaNetX MNXR27692.
- H+ + NADH + trans-3-cis-5-dodecenoyl-[acyl-carrier protein] -> cis-dodec-5-enoyl-[acyl-carrier protein] (n-C12:1) + NAD+ in the cytosol. enoyl-[acyl-carrier-protein] reductase (NADH) (n-C12:1) (EC 1.3.1.9), no gene assigned.
- (R)-3-hydroxybutanoyl-CoA(4-) <-> crotonoyl-CoA(4-) + H2O in the cytosol. 3-hydroxyacyl-CoA ((R)-3-hydroxybutanoyl-CoA) (EC 4.2.1.55), encoded by g.2043.peg.451. MetaNetX MNXR154.
- (S)-3-hydroxybutanoyl-CoA(4-) <-> crotonoyl-CoA(4-) + H2O in the cytosol. 3-hydroxyacyl-CoA dehydratase (3-hydroxybutanoyl-CoA) (EC 4.2.1.17), no gene assigned. MetaNetX MNXR1863.
- Acetoacetyl-CoA + H+ + NADH <-> (S)-3-hydroxybutanoyl-CoA(4-) + NAD+ in the cytosol. 3-hydroxyacyl-CoA dehydrogenase (acetoacetyl-CoA) (EC 1.1.1.35), encoded by ((g.2043.peg.367 or g.2043.peg.384) and unknown gene) or (g.2043.peg.367 or g.2043.peg.384). MetaNetX MNXR2899.
- 3-Oxohexanoyl-CoA + H+ + NADH <-> (S)-3-Hydroxyhexanoyl-CoA + NAD+ in the cytosol. 3-hydroxyacyl-CoA dehydrogenase (3-oxohexanoyl-CoA) (EC 1.1.1.35), encoded by (unknown gene and (g.2043.peg.367 or g.2043.peg.384)) or (g.2043.peg.384 or g.2043.peg.367). MetaNetX MNXR2901.
- 3-Oxooctanoyl-CoA + H+ + NADH <-> (S)-3-Hydroxyoctanoyl-CoA + NAD+ in the cytosol. 3-hydroxyacyl-CoA dehydrogenase (3-oxooctanoyl-CoA) (EC 1.1.1.35), encoded by (unknown gene and (g.2043.peg.367 or g.2043.peg.384)) or (g.2043.peg.367 or g.2043.peg.384). MetaNetX MNXR2902.
- 3-Oxodecanoyl-CoA + H+ + NADH <-> (S)-3-Hydroxydecanoyl-CoA + NAD+ in the cytosol. 3-hydroxyacyl-CoA dehydrogenase (3-oxodecanoyl-CoA) (EC 1.1.1.35), encoded by ((g.2043.peg.384 or g.2043.peg.367) and unknown gene) or (g.2043.peg.367 or g.2043.peg.384). MetaNetX MNXR2903.
- 3-Oxododecanoyl-CoA + H+ + NADH <-> (S)-3-Hydroxydodecanoyl-CoA + NAD+ in the cytosol. 3-hydroxyacyl-CoA dehydrogenase (3-oxododecanoyl-CoA) (EC 1.1.1.35), encoded by (unknown gene and (g.2043.peg.367 or g.2043.peg.384)) or (g.2043.peg.367 or g.2043.peg.384). MetaNetX MNXR2904.
- 3-Oxotetradecanoyl-CoA + H+ + NADH <-> (S)-3-Hydroxytetradecanoyl-CoA + NAD+ in the cytosol. 3-hydroxyacyl-CoA dehydrogenase (3-oxotetradecanoyl-CoA) (EC 1.1.1.35), encoded by (unknown gene and (g.2043.peg.384 or g.2043.peg.367)) or (g.2043.peg.367 or g.2043.peg.384). MetaNetX MNXR2905.
- 3-oxopalmitoyl-CoA(4-) + H+ + NADH <-> (S)-3-Hydroxyhexadecanoyl-CoA + NAD+ in the cytosol. 3-hydroxyacyl-CoA dehydrogenase (3-oxohexadecanoyl-CoA) (EC 1.1.1.35), encoded by ((g.2043.peg.384 or g.2043.peg.367) and unknown gene) or (g.2043.peg.384 or g.2043.peg.367). MetaNetX MNXR2906.
- (2S,3S)-3-hydroxy-2-methylbutanoyl-CoA(4-) + NAD+ <-> 2-methylacetoacetyl-CoA(4-) + H+ + NADH in the cytosol. 3-hydroxyacyl-CoA dehydrogenase (2-Methylacetoacetyl-CoA) (EC 1.1.1.35), encoded by (unknown gene and (g.2043.peg.384 or g.2043.peg.367)) or (g.2043.peg.384 or g.2043.peg.367). MetaNetX MNXR2909.
- (3S)-3-Hydroxyadipyl-CoA + NAD+ -> H+ + NADH + 3-Oxoadipyl-CoA in the cytosol. 3-hydroxyadipyl-CoA dehydrogenase (NADH) (EC 1.1.1.35), encoded by ((g.2043.peg.384 or g.2043.peg.367) and unknown gene) or (g.2043.peg.384 or g.2043.peg.367). MetaNetX MNXR60328.
- 10-methyl-3-hydroxy-dodecanoyl-ACP -> 10-methyl-trans-dodec-2-enoyl-ACP + H2O in the cytosol. 10-methyl-3-hydroxy-dodecanoyl-ACP hydro-lyase (EC 4.2.1.59), no gene assigned. MetaNetX MNXR27647.
- 10-methyl-trans-dodec-2-enoyl-ACP + H+ + NADPH -> 10-methyl-dodecanoyl-ACP + NADP+ in the cytosol. 10mtddec2eACP[c][e]:nad[c]P+ oxidoreductase (A-specific) (EC 1.3.1.10), no gene assigned. MetaNetX MNXR27648.
- 10-methyl-dodecanoyl-ACP + H+ + Malonyl-[acyl-carrier protein] -> 12-methyl-3-oxo-tetra-decanoyl-ACP + acyl carrier protein + CO2 in the cytosol. 10-methyl-dodecanoyl-ACPmalonyl-[acyl-carrier-protein] C-acyltransferase (decarboxylating) (EC 2.3.1.41), no gene assigned. MetaNetX MNXR47558.
- 12-methyl-3-oxo-tetra-decanoyl-ACP + H+ + NADPH <-> 12-methyl-3-hydroxy-tetra-decanoyl-ACP + NADP+ in the cytosol. 12-methyl-3-oxo-tetra-decanoyl-ACPNADP+ oxidoreductase (EC 1.1.1.100), encoded by g.2043.peg.1631. MetaNetX MNXR27650.
- 12-methyl-3-hydroxy-tetra-decanoyl-ACP -> 12-methyl-trans-tetra-dec-2-enoyl-ACP + H2O in the cytosol. 12-methyl-3-hydroxy-tetra-decanoyl-ACP hydro-lyase (EC 4.2.1.59), no gene assigned. MetaNetX MNXR27651.
- 12-methyl-trans-tetra-dec-2-enoyl-ACP + H+ + NADH -> 12-methyl-tetra-decanoyl-ACP + NAD+ in the cytosol. 12-methyl-trans-tetra-dec-2-enoyl-ACPNAD+ oxidoreductase (A-specific) (EC 1.3.1.9), no gene assigned. MetaNetX MNXR27711.
- 12-methyl-tetra-decanoyl-ACP + H+ + Malonyl-[acyl-carrier protein] -> 14-methyl-3-oxo-hexa-decanoyl-ACP + acyl carrier protein + CO2 in the cytosol. 12-methyl-tetra-decanoyl-ACPmalonyl-[acyl-carrier-protein] C-acyltransferase (decarboxylating) (EC 2.3.1.41), no gene assigned. MetaNetX MNXR47559.
- 14-methyl-3-oxo-hexa-decanoyl-ACP + H+ + NADPH <-> 14-methyl-3-hydroxy-hexa-decanoyl-ACP + NADP+ in the cytosol. 14-methyl-3-oxo-hexa-decanoyl-ACPNADP+ oxidoreductase (EC 1.1.1.100), encoded by g.2043.peg.1631. MetaNetX MNXR27654.
- 14-methyl-3-hydroxy-hexa-decanoyl-ACP -> 14-methyl-trans-hexa-dec-2-enoyl-ACP + H2O in the cytosol. 14-methyl-3-hydroxy-hexa-decanoyl-ACP hydro-lyase (EC 4.2.1.59), no gene assigned. MetaNetX MNXR27655.
- 14-methyl-trans-hexa-dec-2-enoyl-ACP + H+ + NADPH -> 14-methyl-hexa-decanoyl-ACP + NADP+ in the cytosol. 14mtpalm2eACP[c][e]:nad[c]P+ oxidoreductase (A-specific) (EC 1.3.1.10), no gene assigned. MetaNetX MNXR27656.
- acyl carrier protein + ATP + octadecanoate (n-C18:0) -> AMP + Octadecanoyl-ACP (n-C18:0ACP) + Diphosphate in the cytosol. acyl-[acyl-carrier-protein] synthetase  (n-C18:0) (EC 6.2.1.20), no gene assigned. MetaNetX MNXR81446.
- 7 acyl carrier protein + 7 CO2 + 8 H2O + 16 NADP+ + Octadecanoyl-ACP (n-C18:0ACP) -> Acetoacetyl-ACP + 23 H+ + 7 Malonyl-[acyl-carrier protein] + 16 NADPH in the cytosol. Fatty acid biosynthesis (n-C18:0), reversed, no gene assigned. MetaNetX MNXR47354.
- Acetoacetyl-ACP + H+ + NADPH <-> (3R)-3-Hydroxyacyl-[acyl-carrier protein] + NADP+ in the cytosol. 3-oxoacyl-[acyl-carrier-protein] reductase (n-C4:0) (EC 1.1.1.100), encoded by g.2043.peg.1631. MetaNetX MNXR74285.
- 11-methyl-dodecanoyl-ACP + H+ + Malonyl-[acyl-carrier protein] -> 13-methyl-3-oxo-tetra-decanoyl-ACP + acyl carrier protein + CO2 in the cytosol. 11-methyl-dodecanoyl-ACPmalonyl-[acyl-carrier-protein] C-acyltransferase (decarboxylating) (EC 2.3.1.41), no gene assigned. MetaNetX MNXR47565.
- 13-methyl-3-oxo-tetra-decanoyl-ACP + H+ + NADPH <-> 13-methyl-3-hydroxy-tetra-decanoyl-ACP + NADP+ in the cytosol. 13-methyl-3-oxo-tetra-decanoyl-ACPNADP+ oxidoreductase (EC 1.1.1.100), encoded by g.2043.peg.1631. MetaNetX MNXR27675.
- 13-methyl-3-hydroxy-tetra-decanoyl-ACP -> 13-methyl-trans-tetra-dec-2-enoyl-ACP + H2O in the cytosol. 13-methyl-3-hydroxy-tetra-decanoyl-ACP hydro-lyase (EC 4.2.1.59), no gene assigned. MetaNetX MNXR27676.
- 13-methyl-trans-tetra-dec-2-enoyl-ACP + H+ + NADPH -> 13-methyl-tetra-decanoyl-ACP + NADP+ in the cytosol. 13mtmrs2eACP[c][e]:nad[c]P+ oxidoreductase (A-specific) (EC 1.3.1.10), no gene assigned. MetaNetX MNXR27677.
- 13-methyl-tetra-decanoyl-ACP + H+ + Malonyl-[acyl-carrier protein] -> 15-methyl-3-oxo-hexa-decanoyl-ACP + acyl carrier protein + CO2 in the cytosol. 13-methyl-tetra-decanoyl-ACPmalonyl-[acyl-carrier-protein] C-acyltransferase (decarboxylating) (EC 2.3.1.41), no gene assigned. MetaNetX MNXR47566.
- 15-methyl-3-oxo-hexa-decanoyl-ACP + H+ + NADPH <-> 15-methyl-3-hydroxy-hexa-decanoyl-ACP + NADP+ in the cytosol. 15-methyl-3-oxo-hexa-decanoyl-ACPNADP+ oxidoreductase (EC 1.1.1.100), encoded by g.2043.peg.1631. MetaNetX MNXR27679.
- 15-methyl-3-hydroxy-hexa-decanoyl-ACP -> 15-methyl-trans-hexa-dec-2-enoyl-ACP + H2O in the cytosol. 15-methyl-3-hydroxy-hexa-decanoyl-ACP hydro-lyase (EC 4.2.1.59), no gene assigned. MetaNetX MNXR27680.
- 15-methyl-trans-hexa-dec-2-enoyl-ACP + H+ + NADPH -> 15-methyl-hexa-decanoyl-ACP + NADP+ in the cytosol. 15mtpalm2eACP[c][e]:nad[c]P+ oxidoreductase (A-specific) (EC 1.3.1.10), no gene assigned. MetaNetX MNXR27681.
- 3-methylbutanoyl-ACP,isovaleryl-ACP + H+ + Malonyl-[acyl-carrier protein] -> 5-methyl-3-oxo-hexanoyl-ACP + acyl carrier protein + CO2 in the cytosol. 3-methylbutanoyl-ACPmalonyl-[acyl-carrier-protein] C-acyltransferase (decarboxylating) (EC 2.3.1.41), no gene assigned. MetaNetX MNXR47561.
- 5-methyl-3-oxo-hexanoyl-ACP + H+ + NADPH <-> 5-methyl-3-hydroxy-hexanoyl-ACP + NADP+ in the cytosol. 5-methyl-3-oxo-hexanoyl-ACPNADP+ oxidoreductase (EC 1.1.1.100), encoded by g.2043.peg.1631. MetaNetX MNXR27659.
- 5-methyl-3-hydroxy-hexanoyl-ACP -> 5-methyl-trans-hex-2-enoyl-ACP + H2O in the cytosol. 5-methyl-3-hydroxy-hexanoyl-ACP hydro-lyase (EC 4.2.1.59), no gene assigned. MetaNetX MNXR27660.
- 5-methyl-trans-hex-2-enoyl-ACP + H+ + NADH -> 5-methyl-hexanoyl-ACP + NAD+ in the cytosol. 5-methyl-trans-hex-2-enoyl-ACPNAD+ oxidoreductase (A-specific) (EC 1.3.1.9), no gene assigned. MetaNetX MNXR27713.
- 5-methyl-hexanoyl-ACP + H+ + Malonyl-[acyl-carrier protein] -> 7-methyl-3-oxo-octanoyl-ACP + acyl carrier protein + CO2 in the cytosol. 5-methyl-hexanoyl-ACPmalonyl-[acyl-carrier-protein] C-acyltransferase (decarboxylating) (EC 2.3.1.41), no gene assigned. MetaNetX MNXR47562.
- 7-methyl-3-oxo-octanoyl-ACP + H+ + NADPH <-> 7-methyl-3-hydroxy-octanoyl-ACP + NADP+ in the cytosol. 7-methyl-3-oxo-octanoyl-ACPNADP+ oxidoreductase (EC 1.1.1.100), encoded by g.2043.peg.1631. MetaNetX MNXR27663.
- 7-methyl-3-hydroxy-octanoyl-ACP -> 7-methyl-trans-oct-2-enoyl-ACP + H2O in the cytosol. 7-methyl-3-hydroxy-octanoyl-ACP hydro-lyase (EC 4.2.1.59), no gene assigned. MetaNetX MNXR27664.
- 7-methyl-trans-oct-2-enoyl-ACP + H+ + NADPH -> 7-methyl-octanoyl-ACP + NADP+ in the cytosol. 7mtoct2eACP[c][e]:nad[c]P+ oxidoreductase (A-specific) (EC 1.3.1.10), no gene assigned. MetaNetX MNXR27665.
- 7-methyl-octanoyl-ACP + H+ + Malonyl-[acyl-carrier protein] -> 9-methyl-3-oxo-decanoyl-ACP + acyl carrier protein + CO2 in the cytosol. 7-methyl-octanoyl-ACPmalonyl-[acyl-carrier-protein] C-acyltransferase (decarboxylating) (EC 2.3.1.41), no gene assigned. MetaNetX MNXR47563.
- 9-methyl-3-oxo-decanoyl-ACP + H+ + NADPH <-> 9-methyl-3-hydroxy-decanoyl-ACP + NADP+ in the cytosol. 9-methyl-3-oxo-decanoyl-ACPNADP+ oxidoreductase (EC 1.1.1.100), encoded by g.2043.peg.1631. MetaNetX MNXR27667.
- 9-methyl-3-hydroxy-decanoyl-ACP -> 9-methyl-trans-dec-2-enoyl-ACP + H2O in the cytosol. 9-methyl-3-hydroxy-decanoyl-ACP hydro-lyase (EC 4.2.1.59), no gene assigned. MetaNetX MNXR27668.
- 9-methyl-trans-dec-2-enoyl-ACP + H+ + NADPH -> 9-methyl-decanoyl-ACP + NADP+ in the cytosol. 9mtdec2eACP[c][e]:nad[c]P+ oxidoreductase (A-specific (EC 1.3.1.10), no gene assigned. MetaNetX MNXR27669.
- 9-methyl-decanoyl-ACP + H+ + Malonyl-[acyl-carrier protein] -> 11-methyl-3-oxo-dodecanoyl-ACP + acyl carrier protein + CO2 in the cytosol. 9-methyl-decanoyl-ACPmalonyl-[acyl-carrier-protein] C-acyltransferase (decarboxylating) (EC 2.3.1.41), no gene assigned. MetaNetX MNXR47564.
- 11-methyl-3-oxo-dodecanoyl-ACP + H+ + NADPH <-> 11-methyl-3-hydroxy-dodecanoyl-ACP + NADP+ in the cytosol. 11-methyl-3-oxo-dodecanoyl-ACPNADP+ oxidoreductase (EC 1.1.1.100), encoded by g.2043.peg.1631. MetaNetX MNXR27671.
- 11-methyl-3-hydroxy-dodecanoyl-ACP -> 11-methyl-trans-dodec-2-enoyl-ACP + H2O in the cytosol. 11-methyl-3-hydroxy-dodecanoyl-ACP hydro-lyase (EC 4.2.1.59), no gene assigned. MetaNetX MNXR27672.
- 11-methyl-trans-dodec-2-enoyl-ACP + H+ + NADPH -> 11-methyl-dodecanoyl-ACP + NADP+ in the cytosol. 11mtddec2eACP[c][e]:nad[c]P+ oxidoreductase (A-specific) (EC 1.3.1.10), no gene assigned. MetaNetX MNXR27673.
- 2-methylbutanoyl-ACP,2-methylbutyryl-ACP + H+ + Malonyl-[acyl-carrier protein] -> 4-methyl-3-oxo-hexanoyl-ACP + acyl carrier protein + CO2 in the cytosol. 4-methyl-3-oxo-hexanoyl-ACPmalonyl-[acyl-carrier-protein] C-acyltransferase (decarboxylating) (EC 2.3.1.41), no gene assigned. MetaNetX MNXR47554.
- 4-methyl-3-oxo-hexanoyl-ACP + H+ + NADPH <-> 4-methyl-3-hydroxy-hexanoyl-ACP + NADP+ in the cytosol. 4-methyl-3-oxo-hexanoyl-ACPNADP+ oxidoreductase (EC 1.1.1.100), encoded by g.2043.peg.1631. MetaNetX MNXR27634.
- 4-methyl-3-hydroxy-hexanoyl-ACP -> 4-methyl-trans-hex-2-enoyl-ACP + H2O in the cytosol. 4-methyl-3-hydroxy-hexanoyl-ACP hydro-lyase (EC 4.2.1.59), no gene assigned. MetaNetX MNXR27635.
- 4-methyl-trans-hex-2-enoyl-ACP + H+ + NADPH -> 4-methyl-hexanoyl-ACP + NADP+ in the cytosol. 4mthex2eACP[c][e]:nad[c]P+ oxidoreductase (A-specific) (EC 1.3.1.10), no gene assigned. MetaNetX MNXR27636.
- 4-methyl-hexanoyl-ACP + H+ + Malonyl-[acyl-carrier protein] -> 6-methyl-3-oxo-octanoyl-ACP + acyl carrier protein + CO2 in the cytosol. 4-methyl-hexanoyl-ACPmalonyl-[acyl-carrier-protein] C-acyltransferase (decarboxylating) (EC 2.3.1.41), no gene assigned. MetaNetX MNXR47555.
- 6-methyl-3-oxo-octanoyl-ACP + H+ + NADPH <-> 6-methyl-3-hydroxy-octanoyl-ACP + NADP+ in the cytosol. 6-methyl-3-oxo-octanoyl-ACPNADP+ oxidoreductase (EC 1.1.1.100), encoded by g.2043.peg.1631. MetaNetX MNXR27638.
- 6-methyl-3-hydroxy-octanoyl-ACP -> 6-methyl-trans-oct-2-enoyl-ACP + H2O in the cytosol. 6-methyl-3-hydroxy-octanoyl-ACP hydro-lyase (EC 4.2.1.59), no gene assigned. MetaNetX MNXR27639.
- 6-methyl-trans-oct-2-enoyl-ACP + H+ + NADH -> 6-methyl-octanoyl-ACP + NAD+ in the cytosol. 6-methyl-trans-oct-2-enoyl-ACPNAD+ oxidoreductase (A-specific) (EC 1.3.1.9), no gene assigned. MetaNetX MNXR27708.
- 6-methyl-octanoyl-ACP + H+ + Malonyl-[acyl-carrier protein] -> 8-methyl-3-oxo-decanoyl-ACP + acyl carrier protein + CO2 in the cytosol. 6-methyl-octanoyl-ACPmalonyl-[acyl-carrier-protein] C-acyltransferase (decarboxylating) (EC 2.3.1.41), no gene assigned. MetaNetX MNXR47556.
- 8-methyl-3-oxo-decanoyl-ACP + H+ + NADPH <-> 8-methyl-3-hydroxy-decanoyl-ACP + NADP+ in the cytosol. 8-methyl-3-oxo-decanoyl-ACPNADP+ oxidoreductase (EC 1.1.1.100), encoded by g.2043.peg.1631. MetaNetX MNXR27642.
- 8-methyl-3-hydroxy-decanoyl-ACP -> 8-methyl-trans-dec-2-enoyl-ACP + H2O in the cytosol. 8-methyl-3-hydroxy-decanoyl-ACP hydro-lyase (EC 4.2.1.59), no gene assigned. MetaNetX MNXR27643.
- 8-methyl-trans-dec-2-enoyl-ACP + H+ + NADPH -> 8-methyl-decanoyl-ACP + NADP+ in the cytosol. 8mtdec2eACP[c][e]:nad[c]P+ oxidoreductase (A-specific) (EC 1.3.1.10), no gene assigned. MetaNetX MNXR27644.
- 8-methyl-decanoyl-ACP + H+ + Malonyl-[acyl-carrier protein] -> 10-methyl-3-oxo-dodecanoyl-ACP + acyl carrier protein + CO2 in the cytosol. 8-methyl-decanoyl-ACPmalonyl-[acyl-carrier-protein] C-acyltransferase (decarboxylating) (EC 2.3.1.41), no gene assigned. MetaNetX MNXR47557.
- 10-methyl-3-oxo-dodecanoyl-ACP + H+ + NADPH <-> 10-methyl-3-hydroxy-dodecanoyl-ACP + NADP+ in the cytosol. 10-methyl-3-oxo-dodecanoyl-ACPNADP+ oxidoreductase (EC 1.1.1.100), encoded by g.2043.peg.1631. MetaNetX MNXR27646.

Genes: g.2043.peg.1631, g.2043.peg.451, g.2043.peg.367, g.2043.peg.384